# Novobiocin biosynthesis - Mesorhizobium sp. Pch-S
KEGG pathway mesp00401
Organism: Mesorhizobium sp. Pch-S (Prokaryotes > Bacteria > Alphaproteobacteria > Mesorhizobium)
The steps and any description are KEGG's general ones. This genome's genes are matched to them by orthology.
Class: Metabolism > Biosynthesis of other secondary metabolites

[Reactions]
- L-Tyrosine <=> 3-(4-Hydroxyphenyl)pyruvate. L-Tyrosine + 2-Oxoglutarate <=> 3-(4-Hydroxyphenyl)pyruvate + L-Glutamate (R00734, EC 2.6.1.1, 2.6.1.9). Catalysed by aspartate aminotransferase: C1M53_20440, C1M53_20910, C1M53_20970; aspartate aminotransferase: C1M53_27290; histidinol-phosphate aminotransferase: C1M53_00600, C1M53_14220.
- Prephenate => 3-(4-Hydroxyphenyl)pyruvate. Prephenate + NAD+ <=> 3-(4-Hydroxyphenyl)pyruvate + CO2 + NADH + H+ (R01728, EC 1.3.1.12). Catalysed by cyclohexadieny/prephenate dehydrogenase: C1M53_14225.
